One subsystem of AGORA2 Staphylococcus aureus M0946, a genome-scale metabolic model of Staphylococcus aureus M0946, version 2.01: 5 reactions and 5 genes.

- ATP + proton + Propionate => Propinol adenylate + Diphosphate in the cytosol. Propanoate:CoA ligase (AMP-forming) irreversible, encoded by WUK_RS18675 or WUK_RS0103705.
- Propinol adenylate + Coenzyme A <=> AMP + proton + Propanoyl-CoA in the cytosol. Propinol Adenylate:Coa Ligase (AMP-Forming) Ec:6.2.1.17 Ec:6.2.1.1, encoded by WUK_RS18675 or WUK_RS0103705. MetaNetX MNXR5630.
- ATP + D-glycerate => 3-Phospho-D-glycerate + ADP + proton in the cytosol. ATP:(R)-Glycerate 3-Phosphotransferase Ec:2.7.1.31, encoded by WUK_RS16885 or WUK_RS08285. MetaNetX MNXR2756.
- Isocitrate + Nicotinamide adenine dinucleotide phosphate <=> oxalatosuccinate(3-) + proton + Nicotinamide adenine dinucleotide phosphate - reduced in the cytosol. Isocitrate:NADP+ Oxidoreductase (Decarboxylating) Ec:1.1.1.42, encoded by WUK_RS12145. KEGG R01899; MetaNetX MNXR105340.
- oxalatosuccinate(3-) + proton => 2-Oxoglutarate + Carbon dioxide in the cytosol. Oxalosuccinate:NADP+ Oxidoreductase (Decarboxylating) Ec:1.1.1.42, encoded by WUK_RS12145. KEGG R00268; MetaNetX MNXR105305.

Genes: WUK_RS12145, WUK_RS18675, WUK_RS0103705, WUK_RS16885, WUK_RS08285

Subsystem: Unassigned